AGORA2 Enterococcus faecium 7330381 1: Pentose phosphate pathway
Organism: Enterococcus faecium 7330381 1
24 reactions and 22 genes.

reaction | equation | compartment | EC | gene rule | PMID
DRBK: Deoxyribokinase | ATP + 2-deoxy-D-ribose -> 2-deoxy-D-ribose 5-phosphate(2-) + ADP + H+ | cytosol | 2.7.1.15 | SE5_RS06285 | -
DRPAr: 2-Deoxy-D-ribose-5-phosphate acetaldehyde-lyase | 2-deoxy-D-ribose 5-phosphate(2-) <-> Acetaldehyde + Glyceraldehyde 3-phosphate | cytosol | 4.1.2.4 | SE5_RS04835 | -
TALA: Transaldolase | Glyceraldehyde 3-phosphate + Sedoheptulose 7-phosphate <-> D-Erythrose 4-phosphate + D-Fructose 6-phosphate | cytosol | 2.2.1.2 | 1157419.3.2124_41.peg | -
FBA3: Sedoheptulose 1,7-bisphosphate D-glyceraldehyde-3-phosphate-lyase | Sedoheptulose 1,7-bisphosphate <-> Dihydroxyacetone phosphate + D-Erythrose 4-phosphate | cytosol | 4.1.2.13 | SE5_RS05895 or SE5_RS10135 | -
TKT2: Transketolase | D-Erythrose 4-phosphate + D-xylulose 5-phosphate(2-) <-> D-Fructose 6-phosphate + Glyceraldehyde 3-phosphate | cytosol | 2.2.1.1 | 1157419.3.1923_42.peg | -
TKT1: Transketolase | alpha-D-Ribose 5-phosphate + D-xylulose 5-phosphate(2-) <-> Glyceraldehyde 3-phosphate + Sedoheptulose 7-phosphate | cytosol | 2.2.1.1 | 1157419.3.1923_42.peg | -
PFK_3: ATPSedoheptulose 7-phosphate 1-phosphotransferase | ATP + Sedoheptulose 7-phosphate -> ADP + H+ + Sedoheptulose 1,7-bisphosphate | cytosol | 2.7.1.11 | SE5_RS11220 | -
r0570: 2-Deoxy-D-Ribose 1-Phosphate 1, 5-Phosphomutase Ec:5.4.2.7 | 2-Deoxy-D-ribose 1-phosphate <-> 2-deoxy-D-ribose 5-phosphate(2-) | cytosol | 5.4.2.7 | SE5_RS04865 | -
G6PBDH: beta-D-Glucose-6-phosphateNADP+ 1-oxoreductase | beta-D-glucose 6-phosphate + NADP+ <-> 6-phospho-D-glucono-1,5-lactone + H+ + NADPH | cytosol | 1.1.1.49 | 1157419.3.1513_46.peg | -
PGL: 6-Phosphogluconolactonase | 6-phospho-D-glucono-1,5-lactone + H2O -> 6-Phospho-D-gluconate + H+ | cytosol | 3.1.1.31 | 1157419.3.134_32.peg | -
GND: Phosphogluconate Dehydrogenase | 6-Phospho-D-gluconate + NADP+ -> CO2 + NADPH + D-ribulose 5-phosphate(2-) | cytosol | 1.1.1.351, 1.1.1.44 | 1157419.3.1649_18.peg or 1157419.3.2113_18.peg | -
RPE: Ribulose 5-Phosphate 3-Epimerase | D-ribulose 5-phosphate(2-) <-> D-xylulose 5-phosphate(2-) | cytosol | 5.1.3.1 | SE5_RS09825 | -
XU5PG3PL: D-Xylulose 5-phosphate D-glyceraldehyde-3-phosphate-lyase | phosphate + D-xylulose 5-phosphate(2-) -> Acetyl phosphate + Glyceraldehyde 3-phosphate + H2O | cytosol | 4.1.2.22 | SE5_RS14305 | -
RPI: Ribose-5-Phosphate Isomerase | alpha-D-Ribose 5-phosphate <-> D-ribulose 5-phosphate(2-) | cytosol | 5.3.1.6 | 1157419.3.347_39.peg | -
G6PDH2: glucose 6-phosphate dehydrogenase | D-Glucose 6-phosphate + NADP+ -> 6-phospho-D-glucono-1,5-lactone + H+ + NADPH | cytosol | - | 1157419.3.1513_46.peg | -
GNK: gluconokinase | ATP + D-gluconate -> 6-Phospho-D-gluconate + ADP + H+ | cytosol | 2.7.1.12 | SE5_RS09410 | -
GNOX: beta-D-Glucose:NAD+ 1-oxoreductase | beta D-glucose + NAD+ <-> Gluconolactone + H+ + NADH | cytosol | 1.1.1.47 | 1157419.3.2093_16.peg or 1157419.3.2286_16.peg | -
GNOXy: beta-D-Glucose:NADP+ 1-oxoreductase | beta D-glucose + NADP+ <-> Gluconolactone + H+ + NADPH | cytosol | 1.1.1.47 | 1157419.3.2093_16.peg or 1157419.3.2286_16.peg | -
PPM: Phosphopentomutase | alpha-D-Ribose 1-phosphate <-> alpha-D-Ribose 5-phosphate | cytosol | 5.4.2.-, 5.4.2.2, 5.4.2.7 | SE5_RS04865 | -
PRPPS: Phosphoribosylpyrophosphate Synthetase | ATP + alpha-D-Ribose 5-phosphate <-> AMP + H+ + 5-Phospho-alpha-D-ribose 1-diphosphate | cytosol | 2.7.6.1 | SE5_RS06720 or SE5_RS09745 | -
RBK: Ribokinase | ATP + D-ribose -> ADP + H+ + alpha-D-Ribose 5-phosphate | cytosol | 2.7.1.15 | SE5_RS06285 | -
RBK_D: D-Ribulokinase | ATP + D-ribulose -> ADP + H+ + D-ribulose 5-phosphate(2-) | cytosol | 2.7.1.47 | SE5_RS03875 | -
RBK_L1: L-ribulokinase (L-ribulose) | ATP + L-Ribulose -> ADP + H+ + L-Ribulose 5-phosphate | cytosol | 2.7.1.16 | SE5_RS03875 | -
XYLK: Xylulokinase | ATP + D-xylulose -> ADP + H+ + D-xylulose 5-phosphate(2-) | cytosol | 2.7.1.17 | SE5_RS09495 | -

Genes: SE5_RS06285, SE5_RS04835, SE5_RS05895, SE5_RS10135, 1157419.3.1513_46.peg, 1157419.3.1649_18.peg, 1157419.3.2113_18.peg, SE5_RS09410, 1157419.3.2093_16.peg, 1157419.3.2286_16.peg, SE5_RS11220, 1157419.3.134_32.peg, SE5_RS04865, SE5_RS06720, SE5_RS09745, SE5_RS03875, SE5_RS09825, 1157419.3.347_39.peg, 1157419.3.2124_41.peg, 1157419.3.1923_42.peg, SE5_RS14305, SE5_RS09495